One subsystem of AGORA2 Staphylococcus aureus M0326, a genome-scale metabolic model of Staphylococcus aureus M0326, version 2.01: 6 reactions and 4 genes.

1. (5-Glutamyl)-peptide:amino-acid 5-glutamyltransferase, EC 2.3.2.2
   L-3-Cyanoalanine + L-glutamate + H+ <=> gamma-Glutamyl-beta-cyanoalanine + H2O  (cytosol)
   Genes: SYE_RS16375

2. (5-Glutamyl)-peptide:amino-acid 5-glutamyltransferase, EC 2.3.2.2
   L-3-Cyanoalanine + L-glutamate + 2 H+ => gamma-Glutamyl-3-aminopropiononitrile + CO2 + H2O  (cytosol)
   Genes: SYE_RS16375

3. Alanyl Aminopeptidase (Cys-Gly), EC 3.4.11.1, 3.4.11.2, 3.4.11.23, 3.4.13.-, 3.4.13.18
   L-cysteinylglycine + H2O => L-cysteine + Glycine  (cytosol)
   Genes: SYE_RS11325 or SYE_RS06290 or SYE_RS09445

4. Gamma-Glutamylcysteine Synthetase, EC 6.3.2.2
   ATP + L-cysteine + L-glutamate => ADP + gamma-L-Glutamyl-L-cysteine + H+ + phosphate  (cytosol)

5. Glutathione Synthetase, EC 6.3.2.3
   ATP + gamma-L-Glutamyl-L-cysteine + Glycine => ADP + Reduced glutathione + H+ + phosphate  (cytosol)

6. Gamma-glutamyltransferase, EC 2.3.2.2
   L-cysteinylglycine + L-glutamate => Reduced glutathione + H2O  (cytosol)
   Genes: SYE_RS16375

Genes: SYE_RS16375, SYE_RS11325, SYE_RS06290, SYE_RS09445

Subsystem: Glutathione metabolism